Aminoacyl-tRNA biosynthesis in Neisseria meningitidis serogroup B (strain alpha710)
Subsystem of Path2Models BMID000000142328, a genome-scale metabolic model of Neisseria meningitidis serogroup B (strain alpha710). It holds 23 reactions and 25 genes.
The model assigns no subsystems; reactions are grouped by the KEGG pathway of their KEGG reaction, so a group may be only a fragment of its pathway. Arrows are two-way because the pipeline did not curate directions.

reaction | equation | compartment | EC | gene rule | PMID
10-Formyltetrahydrofolate:L-methionyl-tRNA N-formyltransferase | (6S)-5,6,7,8-tetrahydrofolate + N-formylmethionyl-tRNA(fMet) <-> 10-formyltetrahydrofolate(2-) + Met-tRNA(Met) | intracellular | 2.1.2.9 | NMBB_0117 | -
L-Methionine:tRNAMet ligase (AMP-forming) | H(+) + diphosphate(3-) + AMP + Met-tRNA(Met) <-> ATP + L-methionine zwitterion + tRNA(Met) | intracellular | 6.1.1.10 | NMBB_0033 | -
L-Cysteine:tRNA(Cys) ligase (AMP-forming) | H(+) + ATP + L-cysteine zwitterion + tRNA(Cys) <-> diphosphate(3-) + AMP + L-cysteinyl-tRNA(Cys) | intracellular | 6.1.1.16 | NMBB_2396 | -
L-glutamate:tRNA(Glu) ligase (AMP-forming) | ATP + L-glutamate + tRNA(Glu) <-> diphosphate(3-) + AMP + L-glutamyl-tRNA(Glu) | intracellular | 6.1.1.17, 6.1.1.24 | NMBB_0003 | -
Glu-tRNA(Gln):L-glutamine amido-ligase(ADP-forming) | H2O + ATP + L-glutamine zwitterion + L-glutamyl-tRNA(Glu) <-> 2 H(+) + ADP + L-glutamate + Gln-tRNA(Gln) + phosphate | intracellular | 6.3.5.7 | NMBB_1500 or NMBB_1501 or NMBB_1503 | -
L-Glutamine:tRNA(Gln) ligase (AMP-forming) | H(+) + diphosphate(3-) + AMP + Gln-tRNA(Gln) <-> ATP + L-glutamine zwitterion + tRNA(Gln) | intracellular | 6.1.1.18 | NMBB_1787 | -
Asp-tRNA(Asn):L-glutamine amido-ligase (ADP-forming) | H2O + ATP + L-glutamine zwitterion + L-aspartyl-tRNA(Asn) <-> 2 H(+) + ADP + L-glutamate + Asn-tRNA(Asn) + phosphate | intracellular | 6.3.5.6 | NMBB_1500 or NMBB_1501 or NMBB_1503 | -
L-Isoleucine:tRNA(Ile) ligase (AMP-forming) | H(+) + diphosphate(3-) + AMP + L-isoleucyl-tRNA(Ile) <-> L-isoleucine zwitterion + ATP + tRNA(Ile) | intracellular | 6.1.1.5 | NMBB_2095 | -
L-Histidine:tRNA(His) ligase (AMP-forming) | H(+) + diphosphate(3-) + AMP + L-histidyl-tRNA(His) <-> L-histidine zwitterion + ATP + tRNA(His) | intracellular | 6.1.1.21 | NMBB_0958 | -
L-Phenylalanine:tRNA(Ala) ligase (AMP-forming) | H(+) + diphosphate(3-) + AMP + L-phenylalanyl-tRNA(Phe) <-> ATP + tRNA(Phe) + L-phenylalanine | intracellular | 6.1.1.20 | NMBB_0820 or NMBB_0823 | -
L-Arginine:tRNA(Arg) ligase (AMP-forming) | 2 H(+) + diphosphate(3-) + AMP + Arg-tRNA(Arg) <-> ATP + L-argininium(1+) + tRNA(Arg) | intracellular | 6.1.1.19 | NMBB_1730 | -
glycine:tRNA(Gly) ligase (AMP-forming) | H(+) + diphosphate(3-) + AMP + glycyl-tRNA(Gly) <-> glycine + ATP + tRNA(Gly) | intracellular | 6.1.1.14 | NMBB_2206 or NMBB_2208 | -
L-Aspartate:tRNA(Asp) ligase (AMP-forming) | ATP + L-aspartate(1-) + tRNA(Asp) <-> diphosphate(3-) + AMP + L-aspartyl-tRNA(Asn) | intracellular | 6.1.1.12, 6.1.1.23 | NMBB_0515 | -
L-Serine:tRNA(Ser) ligase (AMP-forming) | H(+) + diphosphate(3-) + AMP + L-seryl-tRNA(Ser) <-> ATP + L-serine + tRNA(Ser) | intracellular | 6.1.1.11 | NMBB_1936 | -
L-serine:tRNASec ligase (AMP-forming) | H(+) + ATP + L-serine + tRNA(Sec) <-> diphosphate(3-) + AMP + L-seryl-tRNA(Sec) | intracellular | 6.1.1.11 | NMBB_1936 | -
L-Valine:tRNAVal ligase (AMP-forming) | H(+) + diphosphate(3-) + AMP + L-valyl-tRNA(Val) <-> L-valine zwitterion + ATP + tRNA(Val) | intracellular | 6.1.1.9 | NMBB_0179 | -
L-Alanine:tRNA(Ala) ligase (AMP-forming) | H(+) + diphosphate(3-) + AMP + Ala-tRNA(Ala) <-> ATP + L-alanine zwitterion + tRNA(Ala) | intracellular | 6.1.1.7 | NMBB_1826 | -
L-Lysine:tRNALys ligase (AMP-forming) | H(+) + ATP + L-lysinium(1+) + MNXM95609 <-> diphosphate(3-) + AMP + L-lysyl-tRNA(Lys) | intracellular | 6.1.1.6 | NMBB_1580 | -
L-Leucine:tRNA(Leu) ligase (AMP-forming) | H(+) + diphosphate(3-) + AMP + Leu-tRNA(Leu) <-> L-leucine zwitterion + ATP + tRNA(Leu) | intracellular | 6.1.1.4 | NMBB_2163 | -
L-Threonine:tRNA(Thr) ligase (AMP-forming) | H(+) + diphosphate(3-) + AMP + L-threonyl-tRNA(Thr) <-> L-threonine zwitterion + ATP + tRNA(Thr) | intracellular | 6.1.1.3 | NMBB_0815 | -
L-Tryptophan -tRNA(Trp) ligase (AMP-forming) | H(+) + diphosphate(3-) + AMP + L-tryptophyl-tRNA(Trp) <-> ATP + tRNA(Trp) + L-tryptophan zwitterion | intracellular | 6.1.1.2 | NMBB_1075 | -
L-Tyrosine:tRNA(Tyr) ligase (AMP-forming) | H(+) + diphosphate(3-) + AMP + L-tyrosyl-tRNA(Tyr) <-> ATP + L-tyrosine zwitterion + tRNA(Tyr) | intracellular | 6.1.1.1 | NMBB_2098 | -
L-proline:tRNA(Pro) ligase (AMP-forming) | H(+) + diphosphate(3-) + AMP + L-prolyl-tRNA(Pro) <-> L-proline + ATP + tRNA(Pro) | intracellular | 6.1.1.15 | NMBB_1480 | -

Genes: NMBB_0117, NMBB_0003, NMBB_2095, NMBB_0958, NMBB_0820, NMBB_0823, NMBB_1730, NMBB_1787, NMBB_2396, NMBB_2206, NMBB_2208, NMBB_0515, NMBB_1936, NMBB_0033, NMBB_0179, NMBB_1826, NMBB_1580, NMBB_2163, NMBB_0815, NMBB_1075, NMBB_2098, NMBB_1480, NMBB_1500, NMBB_1501, NMBB_1503